KBase model GCF_000067165.1: Pentose and glucuronate interconversions
Organism: Sorangium cellulosum So ce56
11 reactions and 11 genes.
The model file names no subsystems; reactions are grouped by the subsystem or pathway that their identifiers have in BiGG, VMH, KEGG or MetaCyc, so a group may be only a fragment of its pathway.

1. ATP:D-ribulose 5-phosphotransferase, EC 2.7.1.16, 2.7.1.47
   ATP + D-Ribulose ⇌ ADP + H+ + D-Ribulose5-phosphate  (cytosol)
   Genes: SCE_RS16965

2. D-xylose aldose-ketose-isomerase, EC 5.3.1.5
   Xylose ⇌ D-Lyxulose  (cytosol)
   Genes: SCE_RS27845

3. ATP:D-xylulose 5-phosphotransferase, EC 2.7.1.17
   ATP + D-Lyxulose ⇌ ADP + H+ + D-Xylulose5-phosphate  (cytosol)
   Genes: SCE_RS47530

4. L-ribulose-5-phosphate 4-epimerase, EC 5.1.3.4
   L-ribulose-5-phosphate ⇌ D-Xylulose5-phosphate  (cytosol)
   Genes: SCE_RS16955

5. D-Altronate:NAD+ 3-oxidoreductase, EC 1.1.1.58
   NAD + D-Altronate ⇌ NADH + H+ + D-Tagaturonate  (cytosol)
   Genes: SCE_RS06460

6. 2,5-dioxopentanoate:NADP+ 5-oxidoreductase, EC 1.2.1.26, 1.2.1.3
   H2O + NADP + 2,5-Dioxopentanoate → NADPH + 2-Oxoglutarate + 2 H+  (cytosol)
   Genes: SCE_RS42220

7. D-altronate hydro-lyase (2-dehydro-3-deoxy-D-gluconate-forming), EC 4.2.1.7
   D-Altronate → H2O + 2-keto-3-deoxygluconate  (cytosol)
   Genes: SCE_RS06470

8. L-Arabitol:NADP+ 1-oxidoreductase, EC 1.1.1.21
   NADP + L-Lyxitol ⇌ NADPH + H+ + L-Arabinose  (cytosol)
   Genes: SCE_RS42745 and SCE_RS48695

9. L-Arabinose aldose-ketose-isomerase, EC 5.3.1.4
   L-Arabinose ⇌ L-Ribulose  (cytosol)
   Genes: SCE_RS16960

10. ATP:L-ribulose 5-phosphotransferase, EC 2.7.1.16
   ATP + L-Ribulose ⇌ ADP + H+ + L-ribulose-5-phosphate  (cytosol)
   Genes: SCE_RS16965

11. D-mannonate hydro-lyase, EC 4.2.1.8
   D-Mannonate → H2O + 2-keto-3-deoxygluconate  (cytosol)
   Genes: SCE_RS20970